One subsystem of AGORA2 Salmonella enterica subsp enterica serovar Enteritidis str CDC 2010K 1575, a genome-scale metabolic model of Salmonella enterica subsp enterica serovar Enteritidis str CDC 2010K 1575, version 2.01: 8 reactions and 12 genes.

1. (5-Glutamyl)-peptide:amino-acid 5-glutamyltransferase, EC 2.3.2.2
   L-3-Cyanoalanine + L-glutamate + H+ ⇌ gamma-Glutamyl-beta-cyanoalanine + H2O  (cytosol)
   Genes: SEEE1575_RS37300

2. (5-Glutamyl)-peptide:amino-acid 5-glutamyltransferase, EC 2.3.2.2
   L-3-Cyanoalanine + L-glutamate + 2 H+ → gamma-Glutamyl-3-aminopropiononitrile + CO2 + H2O  (cytosol)
   Genes: SEEE1575_RS37300

3. Alanyl Aminopeptidase (Cys-Gly), EC 3.4.11.1, 3.4.11.2, 3.4.11.23, 3.4.13.-, 3.4.13.18
   L-cysteinylglycine + H2O → L-cysteine + Glycine  (cytosol)
   Genes: SEEE1575_RS28615 or SEEE1575_RS27005 or SEEE1575_RS40880 or SEEE1575_RS31180 or SEEE1575_RS32600 or SEEE1575_RS31715 or (SEEE1575_RS32600 or SEEE1575_RS31955)

4. Gamma-Glutamylcysteine Synthetase, EC 6.3.2.2
   ATP + L-cysteine + L-glutamate → ADP + gamma-L-Glutamyl-L-cysteine + H+ + phosphate  (cytosol)
   Genes: SEEE1575_RS35835

5. Glutathione Synthetase, EC 6.3.2.3
   ATP + gamma-L-Glutamyl-L-cysteine + Glycine → ADP + Reduced glutathione + H+ + phosphate  (cytosol)
   Genes: SEEE1575_RS34440

6. Glutathione Peroxidase, EC 1.11.1.9
   2 Reduced glutathione + Hydrogen peroxide → Oxidized glutathione + 2 H2O  (cytosol)
   Genes: SEEE1575_RS44195

7. glutathione disulfide reductase, EC 1.8.1.7
   2 Reduced glutathione + NADP+ ⇌ Oxidized glutathione + H+ + NADPH  (cytosol)
   Genes: SEEE1575_RS37525

8. Gamma-glutamyltransferase, EC 2.3.2.2
   L-cysteinylglycine + L-glutamate → Reduced glutathione + H2O  (cytosol)
   Genes: SEEE1575_RS37300

Subsystem: Glutathione metabolism